One subsystem of Path2Models BMID000000142706, a genome-scale metabolic model of Lactococcus lactis subsp. lactis (strain CV56): 6 reactions and 7 genes.
The model assigns no subsystems; reactions are grouped by the KEGG pathway of their KEGG reaction, so a group may be only a fragment of its pathway. Arrows are two-way because the pipeline did not curate directions.

- H(+) + beta-D-glucose 6-phosphate(2-) + ADP ⇌ ATP + D-glucopyranose in the intracellular. ATP:D-glucose 6-phosphotransferase (EC 2.7.1.1, 2.7.1.2), encoded by CVCAS_2012.
- H2O + 1D-myo-inositol 3-phosphate(2-) ⇌ myo-inositol + phosphate in the intracellular. 1D-myo-Inositol 3-phosphate phosphohydrolase (EC 3.1.3.25), encoded by CVCAS_0457.
- H(+) + dTDP-4-dehydro-6-deoxy-L-mannose(2-) + NADPH ⇌ NADP(+) + dTDP-6-deoxy-beta-L-mannose in the intracellular. dTDP-6-deoxy-L-talose:NADP+ 4-oxidoreductase (EC 1.1.1.133, 1.1.1.134), encoded by CVCAS_0180.
- dTDP-4-dehydro-6-deoxy-L-mannose(2-) ⇌ dTDP-4-dehydro-6-deoxy-alpha-D-glucose in the intracellular. dTDP-4-dehydro-6-deoxy-D-glucose 3,5-epimerase (EC 5.1.3.13), encoded by CVCAS_0175 or CVCAS_pA0010.
- H2O + dTDP-4-dehydro-6-deoxy-alpha-D-glucose ⇌ dTDP-alpha-D-glucose in the intracellular. dTDPglucose 4,6-hydro-lyase (EC 4.2.1.46), encoded by CVCAS_0177.
- H(+) + diphosphate(3-) + dTDP-alpha-D-glucose ⇌ H(+) + dTTP(3-) + alpha-D-glucose 1-phosphate(2-) in the intracellular. dTTP:alpha-D-glucose-1-phosphate thymidylyltransferase (EC 2.7.7.24, 2.7.7.33), encoded by CVCAS_0173.

Subsystem: Streptomycin biosynthesis